AGORA2 Staphylococcus aureus subsp aureus LCT SA112: Glycerophospholipid metabolism (part 1 of 2)
Organism: Staphylococcus aureus subsp aureus LCT SA112
160 reactions and 21 genes.

1. 14-methyl-hexa-decanoyl-ACP[acyl-carrier-protein] transferase, EC 2.3.1.180
   14-methyl-hexa-decanoyl-ACP + CoA <=> acyl carrier protein + fa12coa,Anteiso-C17:0 CoA Anteisoheptadecanoyl-CoA  (cytosol)
   Genes: UY5_RS0103480
   MetaNetX MNXR53361

2. 2-methylbutanoyl-CoA[acyl-carrier-protein] transferase, EC 2.3.1.180
   2-methylbutanoyl-CoA(4-) + acyl carrier protein <=> 2-methylbutanoyl-ACP,2-methylbutyryl-ACP + CoA  (cytosol)
   Genes: UY5_RS0103480
   MetaNetX MNXR53357

3. 12-methyl-tetra-decanoyl-ACP[acyl-carrier-protein] transferase, EC 2.3.1.180
   12-methyl-tetra-decanoyl-ACP + CoA <=> acyl carrier protein + fa4coa,Anteiso-C15:0 CoA Anteisopentadecanoyl-CoA  (cytosol)
   Genes: UY5_RS0103480
   MetaNetX MNXR53360

4. 2-methylpropionyl-CoA[acyl-carrier-protein] transferase, EC 2.3.1.180
   acyl carrier protein + isobutyryl-CoA(4-) <=> 2-methylpropionyl-ACP,isobutyryl-ACP + CoA  (cytosol)
   Genes: UY5_RS0103480
   MetaNetX MNXR53359

5. 14-methyl-pentadecanoyl-ACP[acyl-carrier-protein] transferase, EC 2.3.1.180
   14-methyl-pentadecanoyl-ACP + CoA <=> acyl carrier protein + fa6coa,Iso-C16:0 CoA Isohexadecanoyl-CoA  (cytosol)
   Genes: UY5_RS0103480
   MetaNetX MNXR53365

6. 15-methyl-hexa-decanoyl-ACP[acyl-carrier-protein] transferase, EC 2.3.1.180
   15-methyl-hexa-decanoyl-ACP + CoA <=> acyl carrier protein + fa11coa, Iso-C17:0 CoA Isoheptadecanoyl-CoA  (cytosol)
   Genes: UY5_RS0103480
   MetaNetX MNXR53363

7. 13-methyl-tetra-decanoyl-ACP[acyl-carrier-protein] transferase, EC 2.3.1.180
   13-methyl-tetra-decanoyl-ACP + CoA <=> acyl carrier protein + fa3coa,Iso-C15:0 CoA Isopentadecanoyl-CoA  (cytosol)
   Genes: UY5_RS0103480
   MetaNetX MNXR53362

8. 12-methyl-tridecanoyl-ACP[acyl-carrier-protein] transferase, EC 2.3.1.180
   12-methyl-tridecanoyl-ACP + CoA <=> acyl carrier protein + fa1coa,Iso-C14:0 CoA Isotetradecanoyl-CoA  (cytosol)
   Genes: UY5_RS0103480
   MetaNetX MNXR53364

9. 3-methylbutanoyl-CoA[acyl-carrier-protein] transferase, EC 2.3.1.180
   acyl carrier protein + Isovaleryl-CoA <=> 3-methylbutanoyl-ACP,isovaleryl-ACP + CoA  (cytosol)
   Genes: UY5_RS0103480
   MetaNetX MNXR53358

10. hexadecanoyl-ACP[acyl-carrier-protein] transferase, EC 2.3.1.180
   CoA + Palmitoyl-ACP (n-C16:0ACP) <=> acyl carrier protein + Palmitoyl-CoA (n-C16:0CoA)  (cytosol)
   Genes: UY5_RS0103480
   MetaNetX MNXR78083

11. stearyl-ACP[acyl-carrier-protein] transferase, EC 2.3.1.180
   CoA + Octadecanoyl-ACP (n-C18:0ACP) <=> acyl carrier protein + Stearoyl-CoA (n-C18:0CoA)  (cytosol)
   Genes: UY5_RS0103480
   MetaNetX MNXR53368

12. tetradecanoyl-ACP[acyl-carrier-protein] transferase, EC 2.3.1.180
   CoA + Myristoyl-ACP (n-C14:0ACP) <=> acyl carrier protein + Tetradecanoyl-CoA (n-C14:0CoA)  (cytosol)
   Genes: UY5_RS0103480
   MetaNetX MNXR53366

13. myristoyl-1-acylglycerol-3-phosphate O-acyltransferase, EC 2.3.1.51
   1-tetradecanoyl-sn-glycerol 3-phosphate + Tetradecanoyl-CoA (n-C14:0CoA) => CoA + 1,2-ditetradecanoyl-sn-glycerol 3-phosphate  (cytosol)
   Genes: UY5_RS0106510
   MetaNetX MNXR94333

14. CDP-diacylglycerol synthetase (n-C14:0), EC 2.7.7.41
   CTP + H+ + 1,2-ditetradecanoyl-sn-glycerol 3-phosphate => CDP-1,2-ditetradecanoylglycerol + Diphosphate  (cytosol)
   Genes: UY5_RS0103655
   MetaNetX MNXR82152

15. Phosphatidylglycerol synthase (n-C14:0), EC 2.7.8.5
   CDP-1,2-ditetradecanoylglycerol + Glycerol 3-phosphate => CMP + H+ + Phosphatidylglycerophosphate (ditetradecanoyl, n-C14:0)  (cytosol)
   Genes: UY5_RS0103765
   MetaNetX MNXR69693

16. stearoyl-1-acylglycerol-3-phosphate O-acyltransferase, EC 2.3.1.51
   1-octadecanoyl-sn-glycerol 3-phosphate + Stearoyl-CoA (n-C18:0CoA) => CoA + 1,2-dioctadecanoyl-sn-glycerol 3-phosphate  (cytosol)
   Genes: UY5_RS0106510
   MetaNetX MNXR94334

17. CDP-diacylglycerol synthetase (n-C18:0), EC 2.7.7.41
   CTP + H+ + 1,2-dioctadecanoyl-sn-glycerol 3-phosphate => CDP-1,2-dioctadecanoylglycerol + Diphosphate  (cytosol)
   Genes: UY5_RS0103655
   MetaNetX MNXR82154

18. Phosphatidylglycerol synthase (n-C18:0), EC 2.7.8.5
   CDP-1,2-dioctadecanoylglycerol + Glycerol 3-phosphate => CMP + H+ + Phosphatidylglycerophosphate (dioctadecanoyl, n-C18:0)  (cytosol)
   Genes: UY5_RS0103765
   MetaNetX MNXR69698

19. phosphatidylglycerol phosphate phosphatase (n-C18:0), EC 3.1.3.27
   H2O + Phosphatidylglycerophosphate (dioctadecanoyl, n-C18:0) => Phosphatidylglycerol (dioctadecanoyl, n-C18:0) + phosphate  (cytosol)
   MetaNetX MNXR69686

20. stearoyl-cardiolipin synthase, EC 2.7.8.-
   2 Phosphatidylglycerol (dioctadecanoyl, n-C18:0) <=> cardiolipin (tetraoctadecanoyl, n-C18:0) + Glycerol  (cytosol)
   Genes: UY5_RS0108260 or UY5_RS0104045
   MetaNetX MNXR80555

21. myristoyl-cardiolipin synthase, EC 2.7.8.-
   2 Phosphatidylglycerol (ditetradecanoyl, n-C14:0) <=> cardiolipin (tetratetradecanoyl, n-C14:0) + Glycerol  (cytosol)
   Genes: UY5_RS0108260 or UY5_RS0104045
   MetaNetX MNXR94338

22. palmitoyl-cardiolipin synthase, EC 2.7.8.-
   2 Phosphatidylglycerol (dihexadecanoyl, n-C16:0) <=> cardiolipin (tetrahexadecanoyl, n-C16:0) + Glycerol  (cytosol)
   Genes: UY5_RS0108260 or UY5_RS0104045
   MetaNetX MNXR80553

23. anteisopentadecanoyl-cardiolipin synthase, EC 2.7.8.-
   2 Phosphatidylglycerol (12-methyl-tetradecanoyl, anteiso-C15) <=> cardiolipin (12-methyl-tetradecanoyl, anteiso-C15) + Glycerol  (cytosol)
   Genes: UY5_RS0108260 or UY5_RS0104045
   MetaNetX MNXR80560

24. anteisoheptadecanoyl-cardiolipin synthase, EC 2.7.8.-
   2 Phosphatidylglycerol (14-methyl-hexadecanoyl, anteiso-C17) <=> cardiolipin (14-methyl-hexadecanoyl, anteiso-C17) + Glycerol  (cytosol)
   Genes: UY5_RS0104045 or UY5_RS0108260
   MetaNetX MNXR80557

25. isotetradecanoyl-cardiolipin synthase, EC 2.7.8.-
   2 Phosphatidylglycerol (12-methyltridecanoyl, iso-C14) <=> cardiolipin (12-methyl-tridecanoyl, iso-C14) + Glycerol  (cytosol)
   Genes: UY5_RS0108260 or UY5_RS0104045
   MetaNetX MNXR80558

26. isopentadecanoyl-cardiolipin synthase, EC 2.7.8.-
   2 Phosphatidylglycerol (13-methyltetradecanoyl, iso-C15) <=> cardiolipin (13-methyl-tetradecanoyl, iso-C15) + Glycerol  (cytosol)
   Genes: UY5_RS0104045 or UY5_RS0108260
   MetaNetX MNXR80559

27. isohexadecanoyl-cardiolipin synthase, EC 2.7.8.-
   2 Phosphatidylglycerol (14-methylpentadecanoyl, iso-C16) <=> cardiolipin (14-methyl-pentadecanoyl, iso-C16) + Glycerol  (cytosol)
   Genes: UY5_RS0108260 or UY5_RS0104045
   MetaNetX MNXR80561

28. isoheptadecanoyl-cardiolipin synthase, EC 2.7.8.-
   2 Phosphatidylglycerol (15-methyl-hexadecanoyl, iso-C17) <=> cardiolipin (15-methyl-hexadecanoyl, iso-C17) + Glycerol  (cytosol)
   Genes: UY5_RS0104045 or UY5_RS0108260
   MetaNetX MNXR80556

29. Glycerol Kinase, EC 2.7.1.30
   ATP + Glycerol => ADP + Glycerol 3-phosphate + H+  (cytosol)
   Genes: UY5_RS0103845
   Rhea 21647; KEGG R00847; MetaNetX MNXR100348

30. glycerol-3-phosphate acyltransferase (C12:0), EC 2.3.1.15
   Dodecanoyl-ACP (n-C12:0ACP) + Glycerol 3-phosphate => 1-acyl-sn-glycerol 3-phosphate(2-) + acyl carrier protein  (cytosol)
   Genes: UY5_RS0103475 and UY5_RS0104235
   MetaNetX MNXR55513

31. 1-tetradecanoyl-sn-glycerol 3-phosphate O-acyltransferase (n-C12:0), EC 2.3.1.51
   1-acyl-sn-glycerol 3-phosphate(2-) + Dodecanoyl-ACP (n-C12:0ACP) => acyl carrier protein + 1,2-didodecanoyl-sn-glycerol 3-phosphate  (cytosol)
   Genes: UY5_RS0106510
   MetaNetX MNXR68311

32. CDP-diacylglycerol synthetase (n-C12:0), EC 2.7.7.41
   CTP + H+ + 1,2-didodecanoyl-sn-glycerol 3-phosphate => CDP-1,2-didodecanoylglycerol + Diphosphate  (cytosol)
   Genes: UY5_RS0103655
   MetaNetX MNXR68647

33. Phosphatidylglycerol synthase (n-C12:0), EC 2.7.8.5
   CDP-1,2-didodecanoylglycerol + Glycerol 3-phosphate => CMP + H+ + Phosphatidylglycerophosphate (didodecanoyl, n-C12:0)  (cytosol)
   Genes: UY5_RS0103765
   MetaNetX MNXR69692

34. Lysophospholipase L1 (2-acylglycerophosphotidate, n-C12:0), EC 3.1.1.5
   1-acyl-sn-glycerol 3-phosphate(2-) + H2O => laurate + Glycerol 3-phosphate + H+  (cytosol)
   Genes: UY5_RS0106710 or UY5_RS0103855
   MetaNetX MNXR3269

35. glycerol-3-phosphate acyltransferase (C14:0), EC 2.3.1.15
   Glycerol 3-phosphate + Myristoyl-ACP (n-C14:0ACP) => 1-tetradecanoyl-sn-glycerol 3-phosphate + acyl carrier protein  (cytosol)
   Genes: UY5_RS0104235 and UY5_RS0103475
   MetaNetX MNXR69065

36. 1-tetradecanoyl-sn-glycerol 3-phosphate O-acyltransferase (n-C14:0), EC 2.3.1.51
   1-tetradecanoyl-sn-glycerol 3-phosphate + Myristoyl-ACP (n-C14:0ACP) => acyl carrier protein + 1,2-ditetradecanoyl-sn-glycerol 3-phosphate  (cytosol)
   Genes: UY5_RS0106510
   MetaNetX MNXR81582

37. Lysophospholipase L1 (2-acylglycerophosphotidate, n-C14:0), EC 3.1.1.5
   1-tetradecanoyl-sn-glycerol 3-phosphate + H2O => Glycerol 3-phosphate + H+ + tetradecanoate (n-C14:0)  (cytosol)
   Genes: UY5_RS0103855 or UY5_RS0106710
   MetaNetX MNXR3270

38. glycerol-3-phosphate acyltransferase (C14:1), EC 2.3.1.15
   Glycerol 3-phosphate + cis-tetradec-7-enoyl-[acyl-carrier protein] (n-C14:1) => 1-tetradec-7-enoyl-sn-glycerol 3-phosphate + acyl carrier protein  (cytosol)
   Genes: UY5_RS0103475 and UY5_RS0104235
   MetaNetX MNXR69066

39. 1-tetradec-7-enoyl-sn-glycerol 3-phosphate O-acyltransferase (n-C14:1), EC 2.3.1.51
   1-tetradec-7-enoyl-sn-glycerol 3-phosphate + cis-tetradec-7-enoyl-[acyl-carrier protein] (n-C14:1) => acyl carrier protein + 1,2-ditetradec-7-enoyl-sn-glycerol 3-phosphate  (cytosol)
   Genes: UY5_RS0106510
   MetaNetX MNXR68313

40. CDP-diacylglycerol synthetase (n-C14:1), EC 2.7.7.41
   CTP + H+ + 1,2-ditetradec-7-enoyl-sn-glycerol 3-phosphate => CDP-1,2-ditetradec-7-enoylglycerol + Diphosphate  (cytosol)
   Genes: UY5_RS0103655
   MetaNetX MNXR68649

41. Phosphatidylglycerol synthase (n-C14:1), EC 2.7.8.5
   CDP-1,2-ditetradec-7-enoylglycerol + Glycerol 3-phosphate => CMP + H+ + Phosphatidylglycerophosphate (ditetradec-7-enoyl, n-C14:1)  (cytosol)
   Genes: UY5_RS0103765
   MetaNetX MNXR69694

42. Lysophospholipase L1 (2-acylglycerophosphotidate, n-C14:1), EC 3.1.1.5
   1-tetradec-7-enoyl-sn-glycerol 3-phosphate + H2O => Glycerol 3-phosphate + H+ + tetradecenoate (n-C14:1)  (cytosol)
   Genes: UY5_RS0103855 or UY5_RS0106710
   MetaNetX MNXR69333

43. glycerol-3-phosphate acyltransferase (C16:0), EC 2.3.1.15
   Glycerol 3-phosphate + Palmitoyl-ACP (n-C16:0ACP) => 1-hexadecanoyl-sn-glycerol 3-phosphate + acyl carrier protein  (cytosol)
   Genes: UY5_RS0103475 and UY5_RS0104235
   MetaNetX MNXR69067

44. palmitoyl-1-acylglycerol-3-phosphate O-acyltransferase, EC 2.3.1.51
   1-hexadecanoyl-sn-glycerol 3-phosphate + Palmitoyl-CoA (n-C16:0CoA) => CoA + 1,2-dihexadecanoyl-sn-glycerol 3-phosphate  (cytosol)
   Genes: UY5_RS0106510
   MetaNetX MNXR94332

45. CDP-diacylglycerol synthetase (n-C16:0), EC 2.7.7.41
   CTP + H+ + 1,2-dihexadecanoyl-sn-glycerol 3-phosphate => CDP-1,2-dihexadecanoylglycerol + Diphosphate  (cytosol)
   Genes: UY5_RS0103655
   MetaNetX MNXR82153

46. Phosphatidylglycerol synthase (n-C16:0), EC 2.7.8.5
   CDP-1,2-dihexadecanoylglycerol + Glycerol 3-phosphate => CMP + H+ + Phosphatidylglycerophosphate (dihexadecanoyl, n-C16:0)  (cytosol)
   Genes: UY5_RS0103765
   MetaNetX MNXR69695

47. 1-hexadecanoyl-sn-glycerol 3-phosphate O-acyltransferase (n-C16:0), EC 2.3.1.51
   1-hexadecanoyl-sn-glycerol 3-phosphate + Palmitoyl-ACP (n-C16:0ACP) => acyl carrier protein + 1,2-dihexadecanoyl-sn-glycerol 3-phosphate  (cytosol)
   Genes: UY5_RS0106510
   MetaNetX MNXR81583

48. Lysophospholipase L1 (2-acylglycerophosphotidate, n-C16:0), EC 3.1.1.5
   1-hexadecanoyl-sn-glycerol 3-phosphate + H2O => Glycerol 3-phosphate + H+ + Hexadecanoate (n-C16:0)  (cytosol)
   Genes: UY5_RS0106710 or UY5_RS0103855
   MetaNetX MNXR69334

49. glycerol-3-phosphate acyltransferase (C16:1), EC 2.3.1.15
   Glycerol 3-phosphate + cis-hexadec-9-enoyl-[acyl-carrier protein] (n-C16:1) => 1-hexadec-9-enoyl-sn-glycerol 3-phosphate + acyl carrier protein  (cytosol)
   Genes: UY5_RS0104235 and UY5_RS0103475
   MetaNetX MNXR82925

50. 1-hexadec-7-enoyl-sn-glycerol 3-phosphate O-acyltransferase (n-C16:1), EC 2.3.1.51
   1-hexadec-9-enoyl-sn-glycerol 3-phosphate + cis-hexadec-9-enoyl-[acyl-carrier protein] (n-C16:1) => acyl carrier protein + 1,2-dihexadec-9-enoyl-sn-glycerol 3-phosphate  (cytosol)
   Genes: UY5_RS0106510
   MetaNetX MNXR81585

51. CDP-diacylglycerol synthetase (n-C16:1), EC 2.7.7.41
   CTP + H+ + 1,2-dihexadec-9-enoyl-sn-glycerol 3-phosphate => CDP-1,2-dihexadec-9-enoylglycerol + Diphosphate  (cytosol)
   Genes: UY5_RS0103655
   MetaNetX MNXR68652

52. Phosphatidylglycerol synthase (n-C16:1), EC 2.7.8.5
   CDP-1,2-dihexadec-9-enoylglycerol + Glycerol 3-phosphate => CMP + H+ + Phosphatidylglycerophosphate (dihexadec-9-enoyl, n-C16:1)  (cytosol)
   Genes: UY5_RS0103765
   MetaNetX MNXR69697

53. Lysophospholipase L1 (2-acylglycerophosphotidate, n-C16:1), EC 3.1.1.5
   1-hexadec-9-enoyl-sn-glycerol 3-phosphate + H2O => Glycerol 3-phosphate + H+ + Hexadecenoate (n-C16:1)  (cytosol)
   Genes: UY5_RS0106710 or UY5_RS0103855
   MetaNetX MNXR80380

54. glycerol-3-phosphate acyltransferase (C18:0), EC 2.3.1.15
   Glycerol 3-phosphate + Octadecanoyl-ACP (n-C18:0ACP) => 1-octadecanoyl-sn-glycerol 3-phosphate + acyl carrier protein  (cytosol)
   Genes: UY5_RS0104235 and UY5_RS0103475
   MetaNetX MNXR82926

55. 1-octadecanoyl-sn-glycerol 3-phosphate O-acyltransferase (n-C18:0), EC 2.3.1.51
   1-octadecanoyl-sn-glycerol 3-phosphate + Octadecanoyl-ACP (n-C18:0ACP) => acyl carrier protein + 1,2-dioctadecanoyl-sn-glycerol 3-phosphate  (cytosol)
   Genes: UY5_RS0106510
   MetaNetX MNXR81586

56. Phosphatidate phosphatase (n-C18:0), EC 3.1.3.4
   H2O + 1,2-dioctadecanoyl-sn-glycerol 3-phosphate => 1,2-Diacyl-sn-glycerol (dioctadecanoyl, n-C18:0) + phosphate  (cytosol)
   MetaNetX MNXR94236

57. diacylglycerol kinase (n-C18:0), EC 2.7.1.107
   1,2-Diacyl-sn-glycerol (dioctadecanoyl, n-C18:0) + ATP => ADP + H+ + 1,2-dioctadecanoyl-sn-glycerol 3-phosphate  (cytosol)
   Genes: UY5_RS0105725
   MetaNetX MNXR94183

58. Lysophospholipase L1 (2-acylglycerophosphotidate, n-C18:0), EC 3.1.1.5
   1-octadecanoyl-sn-glycerol 3-phosphate + H2O => Glycerol 3-phosphate + H+ + octadecanoate (n-C18:0)  (cytosol)
   Genes: UY5_RS0106710 or UY5_RS0103855
   MetaNetX MNXR69336

59. glycerol-3-phosphate acyltransferase (C18:1), EC 2.3.1.15
   Glycerol 3-phosphate + cis-octadec-11-enoyl-[acyl-carrier protein] (n-C18:1) => 1-octadec-11-enoyl-sn-glycerol 3-phosphate + acyl carrier protein  (cytosol)
   Genes: UY5_RS0104235 and UY5_RS0103475
   MetaNetX MNXR82928

60. 1-octadec-7-enoyl-sn-glycerol 3-phosphate O-acyltransferase (n-C18:1), EC 2.3.1.51
   1-octadec-11-enoyl-sn-glycerol 3-phosphate + cis-octadec-11-enoyl-[acyl-carrier protein] (n-C18:1) => acyl carrier protein + 1,2-dioctadec-11-enoyl-sn-glycerol 3-phosphate  (cytosol)
   Genes: UY5_RS0106510
   MetaNetX MNXR81588

61. CDP-diacylglycerol synthetase (n-C18:1), EC 2.7.7.41
   CTP + H+ + 1,2-dioctadec-11-enoyl-sn-glycerol 3-phosphate => CDP-1,2-dioctadec-11-enoylglycerol + Diphosphate  (cytosol)
   Genes: UY5_RS0103655
   MetaNetX MNXR68654

62. Phosphatidylglycerol synthase (n-C18:1), EC 2.7.8.5
   CDP-1,2-dioctadec-11-enoylglycerol + Glycerol 3-phosphate => CMP + H+ + Phosphatidylglycerophosphate (dioctadec-11-enoyl, n-C18:1)  (cytosol)
   Genes: UY5_RS0103765
   MetaNetX MNXR69699

63. Lysophospholipase L1 (2-acylglycerophosphotidate, n-C18:1), EC 3.1.1.5
   1-octadec-11-enoyl-sn-glycerol 3-phosphate + H2O => Glycerol 3-phosphate + H+ + octadecenoate (n-C18:1)  (cytosol)
   Genes: UY5_RS0106710 or UY5_RS0103855
   MetaNetX MNXR69337

64. anteisopentadecanoyl-glycerol-3-phosphate O-acyltransferase, EC 2.3.1.15
   fa4coa,Anteiso-C15:0 CoA Anteisopentadecanoyl-CoA + Glycerol 3-phosphate + H+ => 1-anteisopentadecanoyl-sn-glycerol 3-phosphate (12-methyl-tetradecanoyl, anteiso-C15) + CoA  (cytosol)
   Genes: UY5_RS0104235 and UY5_RS0103475
   MetaNetX MNXR28666

65. anteisopentadecanoyl-1-acylglycerol-3-phosphate O-acyltransferase, EC 2.3.1.51
   1-anteisopentadecanoyl-sn-glycerol 3-phosphate (12-methyl-tetradecanoyl, anteiso-C15) + fa4coa,Anteiso-C15:0 CoA Anteisopentadecanoyl-CoA => CoA + H+ + 1,2-dianteisopentadecanoyl-sn-glycerol 3-phosphate (12-methyl-tetradecanoyl, anteiso-C15)  (cytosol)
   Genes: UY5_RS0106510
   MetaNetX MNXR28675

66. anteisopentadecanoyl-phosphatidate cytidylyltransferase, EC 2.7.7.41
   CTP + H+ + 1,2-dianteisopentadecanoyl-sn-glycerol 3-phosphate (12-methyl-tetradecanoyl, anteiso-C15) => CDP-1,2-dianteisopentadecanoylglycerol (12-methyl-tetradecanoyl, anteiso-C15) + Diphosphate  (cytosol)
   Genes: UY5_RS0103655
   MetaNetX MNXR80505

67. anteisopentadecanoyl-CDPdiacylglycerolsn-glycerol-3-phosphate 3-phosphatidyltransferase, EC 2.7.8.5
   CDP-1,2-dianteisopentadecanoylglycerol (12-methyl-tetradecanoyl, anteiso-C15) + Glycerol 3-phosphate => CMP + H+ + Phosphatidylglycerophosphate (12-methyl-tetradecanoyl, anteiso-C15)  (cytosol)
   Genes: UY5_RS0103765
   MetaNetX MNXR28720

68. anteisoheptadecanoyl-glycerol-3-phosphate O-acyltransferase, EC 2.3.1.15
   fa12coa,Anteiso-C17:0 CoA Anteisoheptadecanoyl-CoA + Glycerol 3-phosphate => 1-anteisoheptadecanoyl-sn-glycerol 3-phosphate (14-methyl-hexadecanoyl, anteiso-C17) + CoA  (cytosol)
   Genes: UY5_RS0103475 and UY5_RS0104235
   MetaNetX MNXR28663

69. anteisoheptadecanoyl-1-acylglycerol-3-phosphate O-acyltransferase, EC 2.3.1.51
   1-anteisoheptadecanoyl-sn-glycerol 3-phosphate (14-methyl-hexadecanoyl, anteiso-C17) + fa12coa,Anteiso-C17:0 CoA Anteisoheptadecanoyl-CoA => CoA + 1,2-dianteisoheptadecanoyl-sn-glycerol 3-phosphate (14-methyl-hexadecanoyl, anteiso-C17)  (cytosol)
   Genes: UY5_RS0106510
   MetaNetX MNXR28671

70. anteisoheptadecanoyl-phosphatidate cytidylyltransferase, EC 2.7.7.41
   CTP + H+ + 1,2-dianteisoheptadecanoyl-sn-glycerol 3-phosphate (14-methyl-hexadecanoyl, anteiso-C17) => CDP-1,2-dianteisoheptadecanoylglycerol (14-methyl-hexadecanoyl, anteiso-C17) + Diphosphate  (cytosol)
   Genes: UY5_RS0103655
   MetaNetX MNXR80502

71. anteisoheptadecanoyl-CDPdiacylglycerolsn-glycerol-3-phosphate 3-phosphatidyltransferase, EC 2.7.8.5
   CDP-1,2-dianteisoheptadecanoylglycerol (14-methyl-hexadecanoyl, anteiso-C17) + Glycerol 3-phosphate => CMP + H+ + Phosphatidylglycerophosphate (14-methyl-hexadecanoyl, anteiso-C17)  (cytosol)
   Genes: UY5_RS0103765
   MetaNetX MNXR28717

72. anteisoheptadecanoyl-Phosphatidylglycerophosphate phosphohydrolase, EC 3.1.3.27
   H2O + Phosphatidylglycerophosphate (14-methyl-hexadecanoyl, anteiso-C17) => Phosphatidylglycerol (14-methyl-hexadecanoyl, anteiso-C17) + phosphate  (cytosol)
   MetaNetX MNXR28723

73. anteisoheptadecanoyl-CDPdiacylglycerol-serine O-phosphatidyltransferase, EC 2.7.8.8
   CDP-1,2-dianteisoheptadecanoylglycerol (14-methyl-hexadecanoyl, anteiso-C17) + L-serine => CMP + H+ + Phosphatidylserine (14-methyl-hexadecanoyl, anteiso-C17)  (cytosol)
   MetaNetX MNXR28684

74. anteisoheptadecanoyl-phosphatidylserine decarboxylase, EC 4.1.1.65
   H+ + Phosphatidylserine (14-methyl-hexadecanoyl, anteiso-C17) => CO2 + Phosphatidylethanolamine (14-methyl-hexadecanoyl, anteiso-C17)  (cytosol)
   MetaNetX MNXR28690

75. anteisoheptadecanoyl-phosphatidic acid phosphatase, EC 3.1.3.4
   H2O + 1,2-dianteisoheptadecanoyl-sn-glycerol 3-phosphate (14-methyl-hexadecanoyl, anteiso-C17) => 1,2-Dianteisoheptadecanoyl-sn-glycerol + phosphate  (cytosol)
   MetaNetX MNXR28696

76. anteisoheptadecanoyl-UDP-glucosyltransferase (monoglucosyl)
   1,2-Dianteisoheptadecanoyl-sn-glycerol + UDPglucose <=> H+ + Monoglucosyl-1,2 dianteisoheptadecanoylglycerol + UDP  (cytosol)
   Genes: UY5_RS0102250
   MetaNetX MNXR80529

77. anteisoheptadecanoyl-UDP-glucosyltransferase (diglucosyl)
   Monoglucosyl-1,2 dianteisoheptadecanoylglycerol + UDPglucose <=> Diglucosyl-1,2 dianteisoheptadecanoylglycerol + H+ + UDP  (cytosol)
   Genes: UY5_RS0102250
   MetaNetX MNXR80520

78. anteisoheptadecanoyl-Diacylglycerol kinase, EC 2.7.1.107
   1,2-Dianteisoheptadecanoyl-sn-glycerol + ATP => ADP + H+ + 1,2-dianteisoheptadecanoyl-sn-glycerol 3-phosphate (14-methyl-hexadecanoyl, anteiso-C17)  (cytosol)
   Genes: UY5_RS0105725
   MetaNetX MNXR28711

79. isotetradecanoyl-glycerol-3-phosphate O-acyltransferase, EC 2.3.1.15
   Glycerol 3-phosphate + H+ + fa1coa,Iso-C14:0 CoA Isotetradecanoyl-CoA => 1-isotetradecanoyl-sn-glycerol 3-phosphate (12-methyl-tridecanoyl, iso-C14) + CoA  (cytosol)
   Genes: UY5_RS0103475 and UY5_RS0104235
   MetaNetX MNXR28664

80. isotetradecanoyl-1-acylglycerol-3-phosphate O-acyltransferase, EC 2.3.1.51
   1-isotetradecanoyl-sn-glycerol 3-phosphate (12-methyl-tridecanoyl, iso-C14) + fa1coa,Iso-C14:0 CoA Isotetradecanoyl-CoA => CoA + H+ + 1,2-diisotetradecanoyl-sn-glycerol 3-phosphate (12-methyl-tridecanoyl, iso-C14)  (cytosol)
   Genes: UY5_RS0106510
   MetaNetX MNXR28673

81. isotetradecanoyl-phosphatidate cytidylyltransferase, EC 2.7.7.41
   CTP + H+ + 1,2-diisotetradecanoyl-sn-glycerol 3-phosphate (12-methyl-tridecanoyl, iso-C14) => CDP-1,2-diisotetradecanoylglycerol (12-methyl-tridecanoyl, iso-C14) + Diphosphate  (cytosol)
   Genes: UY5_RS0103655
   MetaNetX MNXR80503